One subsystem of B_wexlerae (DriesClose/Validation-PaRMMoSaHN), a genome-scale metabolic model of an organism or community that the file does not name: 4 reactions and 2 genes.

reaction | equation | compartment | EC | gene rule | PMID
Ethanol:NADP+ oxidoreductase | NADP + Ethanol ⇌ H+ + NADPH + Acetaldehyde | cytosol | 1.1.1.2 | KMAKEL_02950 | -
Glycerol:NADP+ oxidoreductase | NADP + Glycerol ⇌ H+ + NADPH + D-Glyceraldehyde | cytosol | 1.1.1.21, 1.1.1.139 | KMAKEL_02950 or KMAKEL_16290 | -
indole-3-ethanol:NADP+ oxidoreductase | NADP + Tryptophol ⇌ H+ + NADPH + Indoleacetaldehyde | cytosol | 1.1.1.2 | KMAKEL_02950 | -
6-Hydroxyhexanoate:NADP+ oxidoreductase | NADP + 6-Hydroxyhexanoate ⇌ H+ + NADPH + 6-Oxohexanoate | cytosol | 1.1.1.2 | KMAKEL_02950 | -

Genes: KMAKEL_02950, KMAKEL_16290

Subsystem: erythritol biosynthesis II